One subsystem of Lu2021-Genome scale metabolic models for yeast species of clade Pichiaceae (rpazuki/Organisms-Of-Interest), a genome-scale metabolic model of an organism or community that the file does not name: 18 reactions and 15 genes.

1. D-fructose 1-phosphate D-glyceraldehyde-3-phosphate-lyase, EC 4.1.2.13
   D-fructose 1-phosphate <=> D-glyceraldehyde + dihydroxyacetone phosphate  (cytoplasm)
   Genes: YKL060C or YKL060C

2. fructose-bisphosphate aldolase, EC 4.1.2.13
   D-fructose 1,6-bisphosphate <=> dihydroxyacetone phosphate + glyceraldehyde 3-phosphate  (cytoplasm)
   Genes: YKL060C or YKL060C
   Evidence: PMID 8435847

3. sedoheptulose 1,7-bisphosphate D-glyceraldehyde-3-phosphate-lyase, EC 4.1.2.13
   sedoheptulose 1,7-bisphosphate <=> D-erythrose 4-phosphate + dihydroxyacetone phosphate  (cytoplasm)
   Genes: YKL060C or YKL060C

4. triose-phosphate isomerase, EC 5.3.1.1
   dihydroxyacetone phosphate <=> glyceraldehyde 3-phosphate  (cytoplasm)
   Genes: YDR050C
   Evidence: PMID 6759603

5. D-sorbitol dehydrogenase (D-fructose producing), EC 1.1.1.14
   D-glucitol + NAD => D-fructose + H+ + NADH  (cytoplasm)
   Genes: YJR159W

6. hexokinase (D-fructose:ATP), EC 2.7.1.1
   ATP + D-fructose => ADP + D-fructose 6-phosphate + H+  (cytoplasm)
   Genes: YGL253W

7. 6-phosphofructo-2-kinase, EC 2.7.1.105
   ATP + D-fructose 6-phosphate => ADP + beta-D-fructose 2,6-bisphosphate + H+  (cytoplasm)
   Genes: YIL107C or YOL136C

8. fructose-2,6-bisphosphate 2-phosphatase, EC 3.1.3.46
   beta-D-fructose 2,6-bisphosphate + H2O => D-fructose 6-phosphate + phosphate  (cytoplasm)
   Genes: YLR345W or YJL155C

9. mannose-6-phosphate isomerase, EC 5.3.1.8
   D-mannose 6-phosphate <=> D-fructose 6-phosphate  (cytoplasm)
   Genes: YER003C

10. phosphofructokinase, EC 2.7.1.11
   ATP + D-fructose 6-phosphate => ADP + D-fructose 1,6-bisphosphate + H+  (cytoplasm)
   Genes: YGR240C or YGR240C
   Evidence: PMID 3007939

11. fructose-bisphosphatase, EC 3.1.3.11
   D-fructose 1,6-bisphosphate + H2O => D-fructose 6-phosphate + phosphate  (cytoplasm)
   Genes: YLR377C

12. dihydroxyacetone kinase, EC 2.7.1.28, 2.7.1.29
   ATP + glycerone => ADP + dihydroxyacetone phosphate + H+  (cytoplasm)
   Genes: YFL053W

13. hexokinase (D-glucose:ATP), EC 2.7.1.1, 2.7.1.2
   ATP + D-glucose => ADP + D-glucose 6-phosphate + H+  (cytoplasm)
   Genes: YDR516C or YGL253W
   Evidence: PMID 6394965

14. hexokinase (D-mannose:ATP), EC 2.7.1.1
   ATP + D-mannose => ADP + D-mannose 6-phosphate + H+  (cytoplasm)
   Genes: YGL253W

15. phosphomannomutase, EC 5.4.2.8
   D-mannose 1-phosphate <=> D-mannose 6-phosphate  (cytoplasm)
   Genes: YFL045C

16. L-sorbitol dehydrogenase (L-sorbose-producing), EC 1.1.1.14
   L-glucitol + NAD => H+ + L-sorbose + NADH  (cytoplasm)
   Genes: YJR159W

17. mannose-1-phosphate guanylyltransferase, EC 2.7.7.13
   D-mannose 1-phosphate + GTP + H+ => diphosphate + GDP-alpha-D-mannose  (cytoplasm)
   Genes: YDL055C

18. phosphofructokinase (s7p), EC 2.7.1.11
   ATP + sedoheptulose 7-phosphate => ADP + H+ + sedoheptulose 1,7-bisphosphate  (cytoplasm)
   Genes: YGR240C or YGR240C

Subsystem: Fructose and mannose metabolism